I48 (AGStecher/OMM12-Resource): L-threonine biosynthesis
Organism: Bacteroides caecimuris
3 reactions and 1 gene.

reaction | equation | compartment | EC | gene rule | PMID
rxn01300_c0: ATP:L-homoserine O-phosphotransferase | ATP + L-Homoserine -> H+ + ADP + O-Phospho-L-homoserine | cytosol | 2.7.1.39 | - | -
rxn01069_c0: O-phospho-L-homoserine phosphate-lyase (adding water;L-threonine-forming) | H2O + O-Phospho-L-homoserine <-> Phosphate + L-Threonine | cytosol | 4.2.3.1 | QQR16439_1 | -
rxn03446_c0: O-Phospho-4-hydroxy-L-threonine phospho-lyase (adding water) | H2O + 4-(Phosphonooxy)-threonine <-> Phosphate + 4-Hydroxy-L-threonine | cytosol | 4.2.3.1 | QQR16439_1 | -